A KEGG organism pathway
Organism: Methylobacterium sp. 4-46 (Prokaryotes > Bacteria > Alphaproteobacteria > Methylobacterium) (part 8 of 9)
The steps and any description are KEGG's general ones. This genome's genes are matched to them by orthology.

[Further reactions]
  Nicotinate D-ribonucleotide <=> Nicotinate. Nicotinate D-ribonucleotide + Diphosphate + ADP + Orthophosphate <=> Nicotinate + 5-Phospho-alpha-D-ribose 1-diphosphate + ATP + H2O + H+ (R01724, EC 6.3.4.21). Catalysed by nicotinate phosphoribosyltransferase: M446_0414.
  Nicotinate <=> Nicotinamide. Nicotinamide + H2O <=> Nicotinate + Ammonia (R01268, EC 3.5.1.19). Catalysed by nicotinamidase/pyrazinamidase: M446_3227.
  Nicotinate D-ribonucleotide <=> Deamino-NAD+. Deamino-NAD+ + H2O <=> AMP + Nicotinate D-ribonucleotide (R03004, EC 3.6.1.22, 3.6.1.9). Catalysed by NAD+ diphosphatase: M446_1666; nucleoside triphosphate diphosphatase: M446_5947.
  Nicotinate D-ribonucleotide <=> Nicotinate D-ribonucleoside. Nicotinate D-ribonucleotide + H2O <=> Nicotinate D-ribonucleoside + Orthophosphate (R03346, EC 3.1.3.5). Catalysed by 5'/3'-nucleotidase: M446_6576; 5'-nucleotidase / UDP-sugar diphosphatase: M446_2582.
  Nicotinate D-ribonucleoside <=> Nicotinate. Nicotinate D-ribonucleoside + Orthophosphate <=> Nicotinate + alpha-D-Ribose 1-phosphate + H+ (R02295, EC 2.4.2.1). Catalysed by purine-nucleoside phosphorylase: M446_1622.
  NAD+ <=> NADP+. ATP + NAD+ <=> ADP + NADP+ (R00104, EC 2.7.1.23). Catalysed by NAD+ kinase: M446_5356.
  NAD+ <=> Nicotinamide. NAD+ + Histone N6-acetyl-L-lysine + H2O <=> Nicotinamide + Histone-L-lysine + O-Acetyl-ADP-ribose + H+ (R10633, EC 2.3.1.286). Catalysed by NAD-dependent protein deacetylase/lipoamidase: M446_5854.
  NAD+ <=> Nicotinamide. NAD+ + Protein N6-acetyl-L-lysine + H2O <=> Nicotinamide + Protein lysine + O-Acetyl-ADP-ribose + H+ (R10634, EC 2.3.1.286). Catalysed by NAD-dependent protein deacetylase/lipoamidase: M446_5854.
  NAD+ <=> NADP+. NADPH + NAD+ + H+ <=> NADP+ + NADH + H+ (R13176, EC 7.1.1.1). Catalysed by proton-translocating NAD(P)+ transhydrogenase subunit alpha: M446_3143, M446_3144; proton-translocating NAD(P)+ transhydrogenase subunit beta: M446_3142.
  dGDP <=> dGTP. dGTP + Pyruvate <=> dGDP + Phosphoenolpyruvate (R01858, EC 2.7.1.40). Catalysed by pyruvate kinase: M446_5207, M446_6176, M446_6782.
  dGDP <=> dGMP. ATP + dGMP <=> ADP + dGDP (R02090, EC 2.7.4.8). Catalysed by guanylate kinase: M446_3193.
  dCDP <=> dCMP. ATP + dCMP <=> ADP + dCDP (R01665, EC 2.7.4.25). Catalysed by CMP/dCMP kinase: M446_6548.
  L-Alanine <=> L-Aspartate. L-Aspartate <=> L-Alanine + CO2 (R00397, EC 4.1.1.12). Catalysed by aspartate 4-decarboxylase: M446_1557.
  L-Alanine <=> D-Alanine (R00401, EC 5.1.1.1). Catalysed by alanine racemase: M446_2595.
  (1R,6S)-1,6-Dihydroxycyclohexa-2,4-diene-1-carboxylate <=> Benzoate. Benzoate + NADPH + H+ + Oxygen <=> (1R,6S)-1,6-Dihydroxycyclohexa-2,4-diene-1-carboxylate + NADP+ (R05622, EC 1.14.12.10). Catalysed by benzoate/toluate 1,2-dioxygenase subunit alpha: M446_1324; benzoate/toluate 1,2-dioxygenase subunit beta: M446_1325; benzoate/toluate 1,2-dioxygenase reductase component: M446_1326.
  2,3-Dihydroxytoluene <=> 2-Hydroxy-6-keto-2,4-heptadienoate. 2,3-Dihydroxytoluene + Oxygen <=> 2-Hydroxy-6-keto-2,4-heptadienoate (R04089, EC 1.13.11.2). Catalysed by catechol 2,3-dioxygenase: M446_4513.
  Formylmethanofuran <=> Formate. Formylmethanofuran + H2O <=> Formate + Methanofuran (R08060, EC 1.2.7.12). Catalysed by formylmethanofuran dehydrogenase subunit A: M446_5775; formylmethanofuran dehydrogenase subunit B: M446_5776; formylmethanofuran dehydrogenase subunit C: M446_5773.
  Formate <=> CO2. Formate + NAD+ <=> H+ + CO2 + NADH (R00519, EC 1.17.1.9). Catalysed by formate dehydrogenase major subunit: M446_3087, M446_3266, M446_5829, M446_5830; formate dehydrogenase iron-sulfur subunit: M446_2353, M446_3088, M446_5827; formate dehydrogenase subunit delta: M446_2356; formate dehydrogenase subunit gamma: M446_2352, M446_3089; formate dehydrogenase beta subunit: M446_3267.
  Formyl-CoA <=> Oxalyl-CoA. Oxalyl-CoA <=> Formyl-CoA + CO2 (R01908, EC 4.1.1.8). Catalysed by oxalyl-CoA decarboxylase: M446_4056.
  Formyl-CoA + Oxalate <=> Oxalyl-CoA + Formate. Formyl-CoA + Oxalate <=> Formate + Oxalyl-CoA (R07290, EC 2.8.3.16). Catalysed by formyl-CoA transferase: M446_2571, M446_4052.
  5,10-Methenyltetrahydromethanopterin <=> 5,10-Methylenetetrahydromethanopterin. 5,10-Methylenetetrahydromethanopterin + NADP+ <=> 5,10-Methenyltetrahydromethanopterin + NADPH (R08059, EC 1.5.1.-). Catalysed by methylenetetrahydrofolate/methylenetetrahydromethanopterin dehydrogenase (NADP+): M446_6554; methylene-tetrahydromethanopterin dehydrogenase: M446_5778.
  4-Guanidinobutanamide <=> 4-Guanidinobutanoate. 4-Guanidinobutanamide + H2O <=> 4-Guanidinobutanoate + Ammonia (R03180, EC 3.5.1.4). Catalysed by amidase: M446_0555, M446_0600, M446_1681.
  4-Guanidinobutanoate <=> 4-Aminobutanoate. L-Arginine + 4-Aminobutanoate <=> L-Ornithine + 4-Guanidinobutanoate (R01989, EC 2.1.4.1). Catalysed by glycine amidinotransferase: M446_6335.
  4-Guanidinobutanal <=> 4-Guanidinobutanoate. 4-Guanidinobutanal + NAD+ + H2O <=> 4-Guanidinobutanoate + NADH + H+ (R03177, EC 1.2.1.54). Catalysed by 4-guanidinobutyraldehyde dehydrogenase / NAD-dependent aldehyde dehydrogenase: M446_3859.
  D-Arginine <=> 5-Guanidino-2-oxopentanoate. D-Arginine + 2-Oxo acid <=> 5-Guanidino-2-oxopentanoate + D-Amino acid (R02924, EC 2.6.1.21). Catalysed by D-alanine transaminase: M446_6843.
  Indole <=> L-Tryptophan. L-Serine + Indole <=> L-Tryptophan + H2O (R00674, EC 4.2.1.20). Catalysed by tryptophan synthase alpha chain: M446_0477; tryptophan synthase beta chain: M446_2507.
  3-Dehydroshikimate <=> Shikimate. Shikimate + NAD+ <=> 3-Dehydroshikimate + NADH + H+ (R06847, EC 1.1.1.24). Catalysed by quinate/shikimate dehydrogenase (NAD+): M446_4753.
  Pyridoxal phosphate <=> Pyridoxamine phosphate. Pyridoxamine phosphate + H2O + Oxygen <=> Pyridoxal phosphate + Ammonia + Hydrogen peroxide (R00277, EC 1.4.3.5). Catalysed by pyridoxamine 5'-phosphate oxidase: M446_2100, M446_5868.
  Pyridoxamine phosphate <=> Pyridoxamine. ATP + Pyridoxamine <=> ADP + Pyridoxamine phosphate (R02493, EC 2.7.1.35). Catalysed by pyridoxine kinase: M446_1429.
  D-Gluconic acid <=> D-Glucono-1,5-lactone. D-Glucono-1,5-lactone + H2O <=> D-Gluconic acid (R01519, EC 3.1.1.17). Catalysed by gluconolactonase: M446_0609, M446_5618.
  2-Dehydro-3-deoxy-D-gluconate <=> (4S)-4,6-Dihydroxy-2,5-dioxohexanoate. 2-Dehydro-3-deoxy-D-gluconate + NAD+ <=> (4S)-4,6-Dihydroxy-2,5-dioxohexanoate + NADH + H+ (R01542, EC 1.1.1.127). Catalysed by 2-dehydro-3-deoxy-D-gluconate 5-dehydrogenase: M446_1709.
  O-Phospho-L-serine <=> L-Cysteine. O-Phospho-L-serine + Hydrogen sulfide <=> L-Cysteine + Orthophosphate (R07274, EC 2.5.1.47). Catalysed by cysteine synthase: M446_2323, M446_4466.
  Tryptamine <=> Indole-3-acetaldehyde. Tryptamine + H2O + Oxygen <=> Indole-3-acetaldehyde + Ammonia + Hydrogen peroxide (R02173, EC 1.4.3.4). Catalysed by monoamine oxidase: M446_3036.
  dTTP <=> dTMP. dTTP + H2O <=> dTMP + Diphosphate (R11323, EC 3.6.1.9, 3.6.1.-). Catalysed by nucleoside triphosphate diphosphatase: M446_5947; nucleoside triphosphate pyrophosphatase: M446_1036, M446_4312.
  Thymidine <=> dTMP. dTMP + H2O <=> Thymidine + Orthophosphate (R01569, EC 3.1.3.5, 3.1.3.89). Catalysed by 5'/3'-nucleotidase: M446_6576; 5'-nucleotidase: M446_6186; 5'-nucleotidase / UDP-sugar diphosphatase: M446_2582.
  7,8-Diaminononanoate <=> 8-Amino-7-(carboxyamino)nonanoate. 7,8-Diaminononanoate + CO2 <=> 8-Amino-7-(carboxyamino)nonanoate (R12933, EC 6.3.3.3). Catalysed by dethiobiotin synthetase: M446_5169.
  Pimeloyl-CoA <=> 6-Carboxyhex-2-enoyl-CoA. Pimeloyl-CoA + NAD+ <=> 6-Carboxyhex-2-enoyl-CoA + NADH + H+ (R05311, EC 1.3.1.62). Catalysed by pimeloyl-CoA dehydrogenase large subunit: M446_0233; pimeloyl-CoA dehydrogenase small subunit: M446_0232.
  3-Hydroxypimeloyl-CoA <=> 3-Oxopimeloyl-CoA. 3-Hydroxypimeloyl-CoA + NAD+ <=> 3-Oxopimeloyl-CoA + NADH + H+ (R05305, EC 1.1.1.35). Catalysed by 3-hydroxyacyl-CoA dehydrogenase / enoyl-CoA hydratase / 3-hydroxybutyryl-CoA epimerase: M446_3281; 3-hydroxyacyl-CoA dehydrogenase: M446_0234.
  3-Oxopimeloyl-CoA <=> Glutaryl-CoA. 3-Oxopimeloyl-CoA + CoA <=> Glutaryl-CoA + Acetyl-CoA (R05586, EC 2.3.1.16). Catalysed by acetyl-CoA acyltransferase: M446_0235.
  Biotin <=> Biotinyl-5'-AMP. ATP + Biotin <=> Diphosphate + Biotinyl-5'-AMP (R01074, EC 6.3.4.15). Catalysed by BirA family transcriptional regulator, biotin operon repressor / biotin---[acetyl-CoA-carboxylase] ligase: M446_4404.
  Biotinyl-5'-AMP <=> Holo-[carboxylase]. Biotinyl-5'-AMP + Apo-[carboxylase] <=> AMP + Holo-[carboxylase] (R05145, EC 6.3.4.15). Catalysed by BirA family transcriptional regulator, biotin operon repressor / biotin---[acetyl-CoA-carboxylase] ligase: M446_4404.
  (S)-Allantoin <=> (R)(-)-Allantoin (R03925, EC 5.1.99.3). Catalysed by allantoin racemase: M446_0467, M446_5283.
  Allantoate <=> (S)-Ureidoglycine. Allantoate + H2O <=> (S)-Ureidoglycine + Ammonia + CO2 (R02423, EC 3.5.3.9). Catalysed by allantoate deiminase: M446_1838.
  Urea-1-carboxylate <=> CO2. Urea-1-carboxylate + H2O <=> 2 CO2 + 2 Ammonia (R00005, EC 3.5.1.54). Catalysed by allophanate hydrolase: M446_3691.
  Urea <=> HCO3-. Urea + 2 H2O <=> HCO3- + 2 Ammonia (R13420, EC 3.5.1.5). Catalysed by urease subunit alpha: M446_2211; urease subunit gamma/beta: M446_2213.
  HCO3- <=> CO2. HCO3- + H+ <=> CO2 + H2O (R10092, EC 4.2.1.1). Catalysed by carbonic anhydrase: M446_3323, M446_4610, M446_5677, M446_6632; carbonic anhydrase: M446_2660.
  alpha-Maltose 1-phosphate <=> Amylose. alpha-Maltose 1-phosphate + Amylose(n) <=> Orthophosphate + Amylose(n+2) (R09994, EC 2.4.99.16). Catalysed by starch synthase (maltosyl-transferring): M446_6808.
  Starch <=> Dextrin. Starch <=> Dextrin + Maltose (R02112, EC 3.2.1.1). Catalysed by maltose alpha-D-glucosyltransferase / alpha-amylase: M446_2621, M446_6807.
  Maltodextrin <=> Maltose. Maltodextrin + H2O <=> Maltose (R11262, EC 3.2.1.1). Catalysed by maltose alpha-D-glucosyltransferase / alpha-amylase: M446_2621, M446_6807.
  Maltose <=> D-Glucose. Maltose + H2O <=> 2 D-Glucose (R00028, EC 3.2.1.20). Catalysed by alpha-glucosidase: M446_3077, M446_3483, M446_4274.
  Maltose <=> alpha,alpha-Trehalose (R01557, EC 5.4.99.16). Catalysed by maltose alpha-D-glucosyltransferase / alpha-amylase: M446_2621, M446_6807.
  Maltose <=> D-Glucose. Amylose + n D-Glucose <=> n Maltose (R05196, EC 2.4.1.25). Catalysed by 4-alpha-glucanotransferase: M446_6809.
  4a-Hydroxytetrahydrobiopterin <=> Dihydrobiopterin. 4a-Hydroxytetrahydrobiopterin <=> Dihydrobiopterin + H2O (R04734, EC 4.2.1.96). Catalysed by 4a-hydroxytetrahydrobiopterin dehydratase: M446_5747.
  Tetrahydrobiopterin <=> 7,8-Dihydrobiopterin. Tetrahydrobiopterin + NADP+ <=> 7,8-Dihydrobiopterin + NADPH + H+ (R11765, EC 1.5.1.3). Catalysed by dihydrofolate reductase: M446_1090.
  L-Ornithine <=> L-Proline. L-Ornithine <=> L-Proline + Ammonia (R00671, EC 4.3.1.12). Catalysed by ornithine cyclodeaminase: M446_1826.
  Tyramine <=> 4-Hydroxyphenylacetaldehyde. Tyramine + H2O + Oxygen <=> 4-Hydroxyphenylacetaldehyde + Ammonia + Hydrogen peroxide (R02382, EC 1.4.3.4). Catalysed by monoamine oxidase: M446_3036.
  1-Hydroxy-1,2-dihydrolycopene <=> 3,4-Dihydroanhydrorhodovibrin. 1-Hydroxy-1,2-dihydrolycopene + S-Adenosyl-L-methionine <=> 3,4-Dihydroanhydrorhodovibrin + S-Adenosyl-L-homocysteine (R07527, EC 2.1.1.210). Catalysed by demethylspheroidene O-methyltransferase: M446_3695.
  3,4-Dihydroanhydrorhodovibrin <=> 3',4'-Dihydrorhodovibrin. 3,4-Dihydroanhydrorhodovibrin + H2O <=> 3',4'-Dihydrorhodovibrin (R07528, EC 4.2.1.131). Catalysed by carotenoid 1,2-hydratase: M446_3692.
  3',4'-Dihydrorhodovibrin <=> 3,4,3',4'-Tetrahydrospirilloxanthin. 3',4'-Dihydrorhodovibrin + S-Adenosyl-L-methionine <=> 3,4,3',4'-Tetrahydrospirilloxanthin + S-Adenosyl-L-homocysteine (R07529, EC 2.1.1.210). Catalysed by demethylspheroidene O-methyltransferase: M446_3695.
  (S)-3-Sulfolactate <=> 3-Sulfopyruvate. (S)-3-Sulfolactate + NAD+ <=> 3-Sulfopyruvate + NADH + H+ (R05693, EC 1.1.1.310). Catalysed by (S)-sulfolactate dehydrogenase: M446_6454.
  Galactosylceramide <=> Sulfatide. Sulfatide + H2O <=> Galactosylceramide + Sulfate (R04856, EC 3.1.6.1). Catalysed by arylsulfatase: M446_1195, M446_6751.
  Reduced FMN <=> FMN. Reduced FMN + NADP+ <=> FMN + NADPH + H+ (R05706, EC 1.5.1.38). Catalysed by FMN reductase: M446_2180, M446_5131.
  Reduced FMN <=> Dimethylbenzimidazole. Reduced FMN + Oxygen <=> Dimethylbenzimidazole + D-Erythrose 4-phosphate + H2O (R09083, EC 1.13.11.79). Catalysed by 5,6-dimethylbenzimidazole synthase: M446_3671.
  Reduced FMN <=> Prenylated FMNH2. Dimethylallyl phosphate + Reduced FMN <=> Prenylated FMNH2 + Orthophosphate (R11225, EC 2.5.1.129). Catalysed by flavin prenyltransferase: M446_1308.
  5,6,7,8-Tetrahydromethanopterin + Formaldehyde <=> 5,10-Methylenetetrahydromethanopterin. 5,6,7,8-Tetrahydromethanopterin + Formaldehyde <=> 5,10-Methylenetetrahydromethanopterin + H2O (R08058, EC 4.2.1.147). Catalysed by 5,6,7,8-tetrahydromethanopterin hydro-lyase: M446_4369, M446_5783.
  D-Galacturonate <=> D-Galactaro-1,5-lactone. D-Galacturonate + NAD+ <=> D-Galactaro-1,5-lactone + NADH + H+ (R10841, EC 1.1.1.203). Catalysed by uronate dehydrogenase: M446_0612.
  Molybdoenzyme molybdenum cofactor <=> Guanylyl molybdenum cofactor. Molybdoenzyme molybdenum cofactor + GTP <=> Guanylyl molybdenum cofactor + Diphosphate (R11581, EC 2.7.7.77). Catalysed by molybdenum cofactor guanylyltransferase: M446_5981.
  Ureidoacrylate <=> Aminoacrylate. Ureidoacrylate + H2O <=> Aminoacrylate + Carbamate (R09980, EC 3.5.1.110). Catalysed by ureidoacrylate peracid hydrolase: M446_1936.
  Dopamine <=> 3,4-Dihydroxyphenylacetaldehyde. Dopamine + H2O + Oxygen <=> 3,4-Dihydroxyphenylacetaldehyde + Ammonia + Hydrogen peroxide (R04300, EC 1.4.3.4). Catalysed by monoamine oxidase: M446_3036.
  3-Methoxytyramine <=> 3-Methoxy-4-hydroxyphenylacetaldehyde. 3-Methoxytyramine + H2O + Oxygen <=> 3-Methoxy-4-hydroxyphenylacetaldehyde + Hydrogen peroxide + Ammonia (R04890, EC 1.4.3.4). Catalysed by monoamine oxidase: M446_3036.
  5-Oxoproline <=> L-Glutamate. ATP + 5-Oxoproline + 2 H2O <=> ADP + Orthophosphate + L-Glutamate (R00251, EC 3.5.2.9). Catalysed by 5-oxoprolinase (ATP-hydrolysing) subunit A: M446_1341, M446_2131; 5-oxoprolinase (ATP-hydrolysing) subunit C: M446_2133.
  Propanoate <=> Propanoyl-CoA. ATP + Propanoate + CoA <=> ADP + Orthophosphate + Propanoyl-CoA (R00920, EC 6.2.1.13). Catalysed by acetate---CoA ligase (ADP-forming): M446_3477.
  Propanoate <=> Propanoyl-CoA. ATP + Propanoate + CoA <=> AMP + Diphosphate + Propanoyl-CoA (R00925, EC 6.2.1.1, 6.2.1.17). Catalysed by acetyl-CoA synthetase: M446_2199, M446_2952; propionyl-CoA synthetase: M446_2688.
  Propanoate <=> Propanoyl-CoA. Acetyl-CoA + Propanoate <=> Acetate + Propanoyl-CoA (R00928, EC 2.8.3.1). Catalysed by propionate CoA-transferase: M446_0782, M446_1337.
  Propanoate <=> Propanoyl phosphate. ATP + Propanoate <=> ADP + Propanoyl phosphate (R01353, EC 2.7.2.1). Catalysed by acetate kinase: M446_1568, M446_6098.
  myo-Inositol 4-phosphate <=> myo-Inositol. myo-Inositol 4-phosphate + H2O <=> myo-Inositol + Orthophosphate (R01186, EC 3.1.3.25). Catalysed by myo-inositol-1(or 4)-monophosphatase: M446_2248, M446_2557, M446_6007.
  4-Aminobutyraldehyde <=> 4-Aminobutanoate. 4-Aminobutyraldehyde + NAD+ + H2O <=> 4-Aminobutanoate + NADH + H+ (R02549, EC 1.2.1.-). Catalysed by 4-guanidinobutyraldehyde dehydrogenase / NAD-dependent aldehyde dehydrogenase: M446_3859.
  Putrescine <=> N-Acetylputrescine. Acetyl-CoA + Putrescine <=> CoA + N-Acetylputrescine (R01154, EC 2.3.1.57). Catalysed by diamine N-acetyltransferase: M446_2666.
  L-Noradrenaline <=> 3,4-Dihydroxymandelaldehyde. L-Noradrenaline + H2O + Oxygen <=> 3,4-Dihydroxymandelaldehyde + Ammonia + Hydrogen peroxide (R02532, EC 1.4.3.4). Catalysed by monoamine oxidase: M446_3036.
  3,4-Dihydroxymandelaldehyde <=> L-Adrenaline. L-Adrenaline + H2O + Oxygen <=> 3,4-Dihydroxymandelaldehyde + Methylamine + Hydrogen peroxide (R02919, EC 1.4.3.4). Catalysed by monoamine oxidase: M446_3036.
  L-Metanephrine <=> 3-Methoxy-4-hydroxyphenylglycolaldehyde. L-Metanephrine + H2O + Oxygen <=> 3-Methoxy-4-hydroxyphenylglycolaldehyde + Hydrogen peroxide + Methylamine (R04894, EC 1.4.3.4). Catalysed by monoamine oxidase: M446_3036.
  3,4-Dihydroxymandelaldehyde <=> 3,4-Dihydroxyphenylethyleneglycol. 3,4-Dihydroxyphenylethyleneglycol + NAD+ <=> 3,4-Dihydroxymandelaldehyde + NADH + H+ (R04880, EC 1.1.1.1). Catalysed by alcohol dehydrogenase, propanol-preferring: M446_6106.
  L-Normetanephrine <=> 3-Methoxy-4-hydroxyphenylglycolaldehyde. L-Normetanephrine + H2O + Oxygen <=> 3-Methoxy-4-hydroxyphenylglycolaldehyde + Ammonia + Hydrogen peroxide (R04893, EC 1.4.3.4). Catalysed by monoamine oxidase: M446_3036.
  Creatinine <=> Creatine. Creatinine + H2O <=> Creatine (R01884, EC 3.5.2.10). Catalysed by creatinine amidohydrolase: M446_1645, M446_4561.
  Creatinine <=> N-Methylhydantoin. Creatinine + H2O <=> N-Methylhydantoin + Ammonia (R02922, EC 3.5.4.21). Catalysed by cytosine/creatinine deaminase: M446_0933, M446_3603.
  N-Methylhydantoin <=> N-Carbamoylsarcosine. ATP + N-Methylhydantoin + 2 H2O <=> ADP + Orthophosphate + N-Carbamoylsarcosine (R03187, EC 3.5.2.14). Catalysed by N-methylhydantoinase A: M446_1935, M446_1980, M446_4697, M446_5648; N-methylhydantoinase B: M446_1934, M446_1981, M446_4696, M446_5647.
  L-Glutamate 5-semialdehyde <=> L-Glutamate. L-Glutamate 5-semialdehyde + NAD+ + H2O <=> L-Glutamate + NADH + H+ (R00245, EC 1.2.1.88). Catalysed by RHH-type transcriptional regulator, proline utilization regulon repressor / proline dehydrogenase / delta 1-pyrroline-5-carboxylate dehydrogenase: M446_2202.
  3'-Phosphoadenylyl sulfate <=> Adenylyl sulfate. 3'-Phosphoadenylyl sulfate + H2O <=> Adenylyl sulfate + Orthophosphate (R00508, EC 3.1.3.7). Catalysed by 3'(2'), 5'-bisphosphate nucleotidase: M446_4841.
  Parapyruvate <=> Pyruvate. Parapyruvate <=> 2 Pyruvate (R00008, EC 4.1.3.17). Catalysed by 4-hydroxy-4-methyl-2-oxoglutarate aldolase: M446_1837.
  D-Galactose <=> D-Galactono-1,4-lactone. D-Galactose + NAD+ <=> D-Galactono-1,4-lactone + NADH + H+ (R01094, EC 1.1.1.48). Catalysed by D-galactose 1-dehydrogenase: M446_4632.
  D-Galactose <=> D-Galactono-1,4-lactone. D-Galactose + NADP+ <=> D-Galactono-1,4-lactone + NADPH + H+ (R01097, EC 1.1.1.48). Catalysed by D-galactose 1-dehydrogenase: M446_4632.
  D-Galactose <=> D-Galactonate. D-Galactose + Oxygen + H2O <=> D-Galactonate + Hydrogen peroxide (R01098, EC 1.1.3.9). Catalysed by galactose oxidase: M446_0483.
  UDP-L-arabinose <=> UDP-L-arabinofuranose (R09009, EC 5.4.99.9). Catalysed by UDP-galactopyranose mutase: M446_0088, M446_5440.
  Arabinan <=> L-Arabinose. Arabinan + H2O <=> Arabinan + L-Arabinose (R01762, EC 3.2.1.55). Catalysed by alpha-L-arabinofuranosidase: M446_4027.
  Raffinose <=> Melibiose. Raffinose + H2O <=> Melibiose + D-Fructose (R02410, EC 3.2.1.26). Catalysed by beta-fructofuranosidase: M446_3432.
  Stachyose <=> D-Gal alpha 1->6D-Gal alpha 1->6D-Glucose. Stachyose + H2O <=> D-Gal alpha 1->6D-Gal alpha 1->6D-Glucose + D-Fructose (R03635, EC 3.2.1.26). Catalysed by beta-fructofuranosidase: M446_3432.
  sn-Glycerol 3-phosphate <=> Glycerone phosphate. sn-Glycerol 3-phosphate + NAD+ <=> Glycerone phosphate + NADH + H+ (R00842, EC 1.1.1.94). Catalysed by glycerol-3-phosphate dehydrogenase (NAD(P)+): M446_4531.
  sn-Glycerol 3-phosphate <=> Glycerone phosphate. sn-Glycerol 3-phosphate + NADP+ <=> Glycerone phosphate + NADPH + H+ (R00844, EC 1.1.1.94). Catalysed by glycerol-3-phosphate dehydrogenase (NAD(P)+): M446_4531.
  sn-Glycerol 3-phosphate <=> Glycerol. ATP + Glycerol <=> ADP + sn-Glycerol 3-phosphate (R00847, EC 2.7.1.30). Catalysed by glycerol kinase: M446_1966.
  sn-Glycerol 3-phosphate <=> Glycerone phosphate. sn-Glycerol 3-phosphate + FAD <=> Glycerone phosphate + FADH2 (R00848, EC 1.1.5.3). Catalysed by glycerol-3-phosphate dehydrogenase: M446_1975, M446_5519.
  sn-Glycerol 3-phosphate <=> 1-Acyl-sn-glycerol 3-phosphate. Acyl phosphate + sn-Glycerol 3-phosphate <=> 1-Acyl-sn-glycerol 3-phosphate + Orthophosphate (R12241, EC 2.3.1.275). Catalysed by acyl phosphate:glycerol-3-phosphate acyltransferase: M446_4346.
  N-Acetyl-D-glucosamine 6-phosphate <=> D-Glucosamine 6-phosphate. N-Acetyl-D-glucosamine 6-phosphate + H2O <=> D-Glucosamine 6-phosphate + Acetate (R02059, EC 3.5.1.25). Catalysed by N-acetylglucosamine-6-phosphate deacetylase: M446_0494.
  N-Acetyl-D-glucosamine 6-phosphate <=> N-Acetylmuramic acid 6-phosphate. (R)-Lactate + N-Acetyl-D-glucosamine 6-phosphate <=> N-Acetylmuramic acid 6-phosphate + H2O (R08555, EC 4.2.1.126). Catalysed by N-acetylmuramic acid 6-phosphate etherase: M446_0496.
  1-Aminocyclopropane-1-carboxylate <=> 2-Oxobutanoate. 1-Aminocyclopropane-1-carboxylate + H2O <=> 2-Oxobutanoate + Ammonia (R00997, EC 3.5.99.7). Catalysed by 1-aminocyclopropane-1-carboxylate deaminase: M446_0271.
  Pectate <=> D-Galacturonate. Pectate + H2O <=> D-Galacturonate + Pectate (R01982, EC 3.2.1.15). Catalysed by polygalacturonase: M446_7020.
  5-Dehydro-4-deoxy-D-glucuronate <=> (4S)-4,6-Dihydroxy-2,5-dioxohexanoate (R04383, EC 5.3.1.17). Catalysed by 4-deoxy-L-threo-5-hexosulose-uronate ketol-isomerase: M446_1710.
  Ethanolamine <=> Acetaldehyde. Ethanolamine <=> Acetaldehyde + Ammonia (R00749, EC 4.3.1.7). Catalysed by ethanolamine ammonia-lyase large subunit: M446_0847; ethanolamine ammonia-lyase small subunit: M446_0848.
  CDP-diacylglycerol <=> Phosphatidylglycerophosphate. CDP-diacylglycerol + sn-Glycerol 3-phosphate <=> CMP + Phosphatidylglycerophosphate (R01801, EC 2.7.8.5). Catalysed by CDP-diacylglycerol---glycerol-3-phosphate 3-phosphatidyltransferase: M446_2653.
  CDP-diacylglycerol + Phosphatidylglycerol <=> Cardiolipin. Phosphatidylglycerol + CDP-diacylglycerol <=> Cardiolipin + CMP (R02030, EC 2.7.8.41). Catalysed by cardiolipin synthase (CMP-forming): M446_5163.
  Cardiolipin <=> Phosphatidylglycerol. 2 Phosphatidylglycerol <=> Cardiolipin + Glycerol (R07390, EC 2.7.8.-). Catalysed by cardiolipin synthase A/B: M446_1683.
  D-Glucose 6-phosphate <=> D-Glucose. ATP + D-Glucose <=> ADP + D-Glucose 6-phosphate (R00299, EC 2.7.1.2). Catalysed by glucokinase: M446_3296.
  D-Glucose 6-phosphate <=> D-Fructose 6-phosphate (R00771, EC 5.3.1.9). Catalysed by transaldolase / glucose-6-phosphate isomerase: M446_6706.
  D-Glucose 6-phosphate <=> 1D-myo-Inositol 3-phosphate (R07324, EC 5.5.1.4). Catalysed by myo-inositol-1-phosphate synthase: M446_2291, M446_2585.
  D-Ornithine <=> 5-Amino-2-oxopentanoic acid. D-Ornithine + 2-Oxo acid <=> 5-Amino-2-oxopentanoic acid + D-Amino acid (R02459, EC 2.6.1.21). Catalysed by D-alanine transaminase: M446_6843.
  Glutathione <=> Cys-Gly. Glutathione + H2O <=> Cys-Gly + L-Glutamate (R00494, EC 3.4.19.13). Catalysed by gamma-glutamyltranspeptidase / glutathione hydrolase: M446_2556, M446_2846, M446_4553, M446_4674.
  Cys-Gly <=> Glycine + L-Cysteine. Cys-Gly + H2O <=> L-Cysteine + Glycine (R00899, EC 3.4.11.1, 3.4.11.2). Catalysed by leucyl aminopeptidase: M446_5097, M446_6389; aminopeptidase N: M446_0267.
  Glutathione <=> (5-L-Glutamyl)-L-amino acid. Glutathione + L-Amino acid <=> Cys-Gly + (5-L-Glutamyl)-L-amino acid (R01262, EC 2.3.2.2). Catalysed by gamma-glutamyltranspeptidase / glutathione hydrolase: M446_2556, M446_2846, M446_4553, M446_4674.
  Glutathione <=> R-S-Glutathione. RX + Glutathione <=> Halide + R-S-Glutathione (R03522, EC 2.5.1.18). Catalysed by glutathione S-transferase: M446_0214, M446_0376, M446_0682, M446_1347, M446_2573, M446_3154, M446_3771, M446_4826, M446_5058, M446_6528, M446_6849.
  R-S-Glutathione <=> R-S-Cysteinylglycine. R-S-Glutathione + H2O <=> R-S-Cysteinylglycine + L-Glutamate (R03916, EC 2.3.2.2). Catalysed by gamma-glutamyltranspeptidase / glutathione hydrolase: M446_2556, M446_2846, M446_4553, M446_4674.
  R-S-Cysteinylglycine <=> S-Substituted L-cysteine. R-S-Cysteinylglycine + H2O <=> S-Substituted L-cysteine + Glycine (R04951, EC 3.4.11.1, 3.4.11.2). Catalysed by leucyl aminopeptidase: M446_5097, M446_6389; aminopeptidase N: M446_0267.
  Glutathione disulfide <=> Glutathione. 2 Glutathione + NADP+ <=> Glutathione disulfide + NADPH + H+ (R00115, EC 1.8.1.7). Catalysed by glutathione reductase (NADPH): M446_4780.
  Glutathione <=> 5-Oxoproline + Cys-Gly. Glutathione <=> Cys-Gly + 5-Oxoproline (R11861, EC 4.3.2.7). Catalysed by glutathione-specific gamma-glutamylcyclotransferase: M446_3248, M446_5792.
  Glutathione disulfide <=> Glutathione. Hydrogen peroxide + 2 Glutathione <=> Glutathione disulfide + 2 H2O (R00274, EC 1.11.1.9). Catalysed by glutathione peroxidase: M446_5025, M446_5475.
  Glutathione disulfide <=> Glutathione. 2 Glutathione + ROOH <=> Glutathione disulfide + H2O + ROH (R12578, EC 1.11.1.27). Catalysed by glutaredoxin/glutathione-dependent peroxiredoxin: M446_6266.
  L-Fuculose 1-phosphate <=> Glycerone phosphate. L-Fuculose 1-phosphate <=> Glycerone phosphate + (S)-Lactaldehyde (R02262, EC 4.1.2.17). Catalysed by L-fuculose-phosphate aldolase: M446_2684.
  Nitroalkane <=> Nitrite. Ethylnitronate + Oxygen + Reduced FMN <=> Acetaldehyde + Nitrite + FMN + H2O (R00025, EC 1.13.12.16). Catalysed by nitronate monooxygenase: M446_5349, M446_6485.
  (R)-Malate <=> Pyruvate. (R)-Malate + NAD+ <=> Pyruvate + CO2 + NADH + H+ (R00215, EC 1.1.1.83). Catalysed by tartrate dehydrogenase/decarboxylase / D-malate dehydrogenase: M446_5246, M446_6783.
  4-Carboxy-4-hydroxy-2-oxoadipate <=> Oxaloacetate. 4-Carboxy-4-hydroxy-2-oxoadipate <=> Oxaloacetate + Pyruvate (R00350, EC 4.1.3.17). Catalysed by 4-hydroxy-4-methyl-2-oxoglutarate aldolase: M446_1837.
  4-Hydroxy-2-oxoglutarate <=> Glyoxylate. 4-Hydroxy-2-oxoglutarate <=> Pyruvate + Glyoxylate (R00470, EC 4.1.3.42). Catalysed by 2-dehydro-3-deoxyphosphogluconate aldolase / (4S)-4-hydroxy-2-oxoglutarate aldolase: M446_3071.
  L-Asparagine <=> L-Aspartate. L-Asparagine + H2O <=> L-Aspartate + Ammonia (R00485, EC 3.5.1.1, 3.5.1.38). Catalysed by L-asparaginase: M446_2302, M446_3140; glutamin-(asparagin-)ase: M446_5042.
  Formamide <=> Ammonia. Formamide + H2O <=> Formate + Ammonia (R00524, EC 3.5.1.49). Catalysed by formamidase: M446_0598.
  L-Asparagine <=> L-Aspartate. ATP + L-Aspartate + L-Glutamine + H2O <=> AMP + Diphosphate + L-Asparagine + L-Glutamate (R00578, EC 6.3.5.4). Catalysed by asparagine synthase (glutamine-hydrolysing): M446_2680.
  ITP <=> IMP. ITP + H2O <=> IMP + Diphosphate (R00720, EC 3.6.1.66). Catalysed by XTP/dITP diphosphohydrolase: M446_4254; nucleoside triphosphate diphosphatase: M446_5947.
  ITP <=> IDP. ATP + IDP <=> ADP + ITP (R00722, EC 2.7.4.6). Catalysed by nucleoside-diphosphate kinase: M446_4361.
  Ethanol <=> Acetaldehyde. Ethanol + NAD+ <=> Acetaldehyde + NADH + H+ (R00754, EC 1.1.1.1). Catalysed by alcohol dehydrogenase, propanol-preferring: M446_6106.
  D-Ribose <=> D-Ribose 5-phosphate. ATP + D-Ribose <=> ADP + D-Ribose 5-phosphate (R01051, EC 2.7.1.15). Catalysed by ribokinase: M446_3132, M446_5850.
  O-Acetyl-L-homoserine <=> L-Homocysteine. O-Acetyl-L-homoserine + Hydrogen sulfide <=> L-Homocysteine + Acetate (R01287, EC 2.5.1.49). Catalysed by O-acetylhomoserine (thiol)-lyase: M446_2633, M446_2635, M446_4319.
  Phenyllactate <=> Phenylpyruvate. Phenyllactate + NAD+ <=> Phenylpyruvate + NADH + H+ (R01370, EC 1.1.1.237). Catalysed by hydroxycarboxylate dehydrogenase B: M446_6488.
  Phenyllactate <=> Phenylpyruvate. Phenyllactate + NADP+ <=> Phenylpyruvate + NADPH + H+ (R01371, EC 1.1.1.237). Catalysed by hydroxycarboxylate dehydrogenase B: M446_6488.
  Acyl-[acyl-carrier protein] <=> trans-2,3-Dehydroacyl-[acyl-carrier protein]. Acyl-[acyl-carrier protein] + NADP+ <=> trans-2,3-Dehydroacyl-[acyl-carrier protein] + NADPH + H+ (R01404, EC 1.3.1.10). Catalysed by enoyl-[acyl-carrier protein] reductase I: M446_1565, M446_1759, M446_2227, M446_6100.
  5-Methylcytosine <=> Thymine. 5-Methylcytosine + H2O <=> Thymine + Ammonia (R01411, EC 3.5.4.1). Catalysed by cytosine/creatinine deaminase: M446_0933, M446_3603.
  D-Xylonate <=> 2-Dehydro-3-deoxy-D-xylonate. D-Xylonate <=> 2-Dehydro-3-deoxy-D-xylonate + H2O (R02429, EC 4.2.1.82). Catalysed by xylonate dehydratase: M446_4905.
  Cob(I)alamin <=> Cobamide coenzyme. ATP + Cob(I)alamin <=> Triphosphate + Cobamide coenzyme (R01492, EC 2.5.1.17). Catalysed by cob(I)alamin adenosyltransferase: M446_2008; cob(I)alamin adenosyltransferase: M446_2429.
  Deoxycytidine <=> dCMP. dCMP + H2O <=> Deoxycytidine + Orthophosphate (R01664, EC 3.1.3.5, 3.1.3.89). Catalysed by 5'/3'-nucleotidase: M446_6576; 5'-nucleotidase: M446_6186; 5'-nucleotidase / UDP-sugar diphosphatase: M446_2582.
  Butanoic acid <=> Butanoyl-CoA. Butanoyl-CoA + Acetate <=> Butanoic acid + Acetyl-CoA (R01179, EC 2.8.3.8). Catalysed by acetate CoA/acetoacetate CoA-transferase alpha subunit: M446_1573; acetate CoA/acetoacetate CoA-transferase beta subunit: M446_1572.
  Pyridoxal <=> Pyridoxamine. Pyridoxamine + H2O + Oxygen <=> Pyridoxal + Ammonia + Hydrogen peroxide (R01710, EC 1.4.3.5). Catalysed by pyridoxamine 5'-phosphate oxidase: M446_2100, M446_5868.
  Pyridoxal <=> Pyridoxine. Pyridoxine + Oxygen <=> Pyridoxal + Hydrogen peroxide (R01711, EC 1.4.3.5). Catalysed by pyridoxamine 5'-phosphate oxidase: M446_2100, M446_5868.
  (R)-S-Lactoylglutathione <=> (R)-Lactate. (R)-S-Lactoylglutathione + H2O <=> Glutathione + (R)-Lactate (R01736, EC 3.1.2.6). Catalysed by hydroxyacylglutathione hydrolase: M446_2063, M446_5335.
  O-Acetyl-L-homoserine <=> L-Homoserine. Acetyl-CoA + L-Homoserine <=> CoA + O-Acetyl-L-homoserine (R01776, EC 2.3.1.31). Catalysed by homoserine O-acetyltransferase/O-succinyltransferase: M446_1108; homoserine O-succinyltransferase/O-acetyltransferase: M446_4320.
  Quinate <=> 3-Dehydroquinate. Quinate + NAD+ <=> 3-Dehydroquinate + NADH + H+ (R01872, EC 1.1.1.24). Catalysed by quinate/shikimate dehydrogenase (NAD+): M446_4753.
  O-Acetyl-L-homoserine <=> L-Homocysteine. O-Acetyl-L-homoserine + Thiosulfate + Thioredoxin + H+ <=> L-Homocysteine + Sulfite + Thioredoxin disulfide + Acetate (R02026). Catalysed by cystathionine gamma-synthase: M446_1414, M446_3453; O-acetylhomoserine (thiol)-lyase: M446_2633, M446_2635, M446_4319.
  N-Methylhistamine <=> Methylimidazole acetaldehyde. N-Methylhistamine + H2O + Oxygen <=> Methylimidazole acetaldehyde + Ammonia + Hydrogen peroxide (R04674, EC 1.4.3.4). Catalysed by monoamine oxidase: M446_3036.
  Nicotinamide-beta-riboside <=> Nicotinamide. Nicotinamide-beta-riboside + Orthophosphate <=> Nicotinamide + alpha-D-Ribose 1-phosphate (R02294, EC 2.4.2.1). Catalysed by purine-nucleoside phosphorylase: M446_1622.
  Nicotinamide-beta-riboside <=> Nicotinamide D-ribonucleotide. Nicotinamide D-ribonucleotide + H2O <=> Nicotinamide-beta-riboside + Orthophosphate (R02323, EC 3.1.3.5). Catalysed by 5'/3'-nucleotidase: M446_6576; 5'-nucleotidase / UDP-sugar diphosphatase: M446_2582.

This pathway is Metabolic pathways - Methylobacterium sp. 4-46.
KEGG pathway met01100
